filtered-Reactions.tbl (DriesClose/Validation-PaRMMoSaHN): NAD de novo biosynthesis IV (anaerobic)
Organism: an organism or community that the file does not name
3 reactions and 2 genes.

1. ATP:nicotinamide-nucleotide adenylyltransferase, EC 2.7.7.18
   ATP + Nicotinamide ribonucleotide <=> PPi + NAD  (cytosol)
   Genes: EABAIN_05880

2. ATP:nicotinamide-nucleotide adenylyltransferase, EC 2.7.7.18
   ATP + Nicotinate ribonucleotide <=> PPi + Deamido-NAD  (cytosol)
   Genes: EABAIN_05880

3. deamido-NAD+:ammonia ligase (AMP-forming), EC 6.3.1.5
   ATP + NH3 + Deamido-NAD => PPi + 2 H+ + NAD + AMP  (cytosol)
   Genes: EABAIN_05900